AGORA2 Streptococcus agalactiae BSU451: Terpenoid backbone biosynthesis
Organism: Streptococcus agalactiae BSU451
8 reactions and 6 genes.

1. geranylgeranyltranstransferase (GGTT), EC 2.5.1.81
   2-trans,6-trans,10-trans-geranylgeranyl diphosphate(3-) + Isopentenyl diphosphate -> all-trans-Pentaprenyl diphosphate + Diphosphate  (cytosol)
   Genes: SAG0101_RS117645

2. trans-pentaprenyltranstransferase (PPTT), EC 2.5.1.90
   Isopentenyl diphosphate + all-trans-Pentaprenyl diphosphate -> all-trans-Hexaprenyl diphosphate + Diphosphate  (cytosol)
   Genes: SAG0101_RS117645

3. trans-hexaprenyltranstransferase (HEXTT), EC 2.5.1.30
   all-trans-Hexaprenyl diphosphate + Isopentenyl diphosphate -> all-trans-Heptaprenyl diphosphate + Diphosphate  (cytosol)
   Genes: SAG0101_RS117645 and unknown gene

4. all-trans-Heptaprenyltransferase (HETT), EC 2.5.1.90
   all-trans-Heptaprenyl diphosphate + Isopentenyl diphosphate -> all-trans-Octaprenyl diphosphate + Diphosphate  (cytosol)

5. dimethylallyl-diphosphate:leachianone-G 2-dimethylallyltransferase (LCNGDMAT)
   Dimethylallyl diphosphate + Leachianone G <-> Diphosphate + Sophoraflavanone G  (cytosol)
   Genes: SAG0101_RS120475

6. 2-C-methyl-D-erythritol 4-phosphate cytidylyltransferase (MEPCT), EC 2.7.7.60
   2-C-methyl-D-erythritol 4-phosphate + CTP + H+ -> 4-(cytidine 5-diphospho)-2-C-methyl-D-erythritol + Diphosphate  (cytosol)
   Genes: SAG0101_RS119565 or WP_001865311.1

7. 4-(cytidine 5-diphospho)-2-C-methyl-D-erythritol kinase (CDPMEK), EC 2.7.1.148
   4-(cytidine 5-diphospho)-2-C-methyl-D-erythritol + ATP -> 2-phospho-4-(cytidine 5-diphospho)-2-C-methyl-D-erythritol + ADP + H+  (cytosol)
   Genes: SAG0101_RS120630

8. S-prenyl-L-cysteine:oxygen oxidoreductase (PCYSOR)
   H2O + O2 + Prenyl-L-cysteine -> L-cysteine + Hydrogen peroxide + Prenal  (cytosol)
   Genes: WP_000438899.1